model (cdalldorf/coralme): Cofactor and Prosthetic Group Metabolism
Organism: an organism or community that the file does not name
4 reactions and 12 genes.
The model file names no subsystems; reactions are grouped by the subsystem or pathway that their identifiers have in BiGG, VMH, KEGG or MetaCyc, so a group may be only a fragment of its pathway.

1. Hydrogen peroxide reductase (thioredoxin), EC 1.11.1.15, 1.11.1.16
   Hydrogen peroxide + Reduced thioredoxin -> 2 H2O + Oxidized thioredoxin  (cytosol)
   Genes: (G_PA14_51290 or G_PA14_53300 or G_PA14_01710 or G_PA14_18690 or G_PA14_31810) and (G_PA14_69200 or G_PA14_11340 or G_PA14_29280)

2. THMPPi, EC 3.1.3.1, 3.6.1.-
   H2O + Thiamin monophosphate -> Phosphate + Thiamin  (cytosol)
   Genes: G_PA14_65420 or G_PA14_21410

3. Purine-nucleoside phosphorylase, EC 3.2.2.1
   Phosphate + N Ribosylnicotinamide <-> H+ + Nicotinamide + Alpha-D-Ribose 1-phosphate  (cytosol)
   Genes: G_PA14_01760

4. Alkaline phosphatase (Dihydroneopterin), EC 3.1.3.1
   2-Amino-4-hydroxy-6-(erythro-1,2,3-trihydroxypropyl)dihydropteridine triphosphate + 3 H2O -> Dihydroneopterin + 2 H+ + 3 Phosphate  (cytosol)
   Genes: G_PA14_21410 or G_PA14_13330